TCA cycle in Rhodopseudomonas palustris BisB18
Subsystem of EMBL GEMs Rhodopseudomonas palustris BisB18, a genome-scale metabolic model of Rhodopseudomonas palustris BisB18. It holds 3 reactions and 3 genes.
The model file names no subsystems; reactions are grouped by the subsystem or pathway that their identifiers have in BiGG, VMH, KEGG or MetaCyc, so a group may be only a fragment of its pathway.

- ATP + Bicarbonate + Pyruvate -> ADP + H+ + Oxaloacetate + Phosphate in the cytosol. Pyruvate carboxylase (EC 6.4.1.1), encoded by WP_011471532.1.
- NAD+ + Dihydrolipoamide -> H+ + NADH + Lipoamide in the cytosol. Pyruvate dehydrogenase (dihydrolipoamide dehydrogenase) reversible (EC 1.8.1.4), encoded by WP_011470666.1.
- 2-Oxoglutarate + H+ + Lipoamide <-> CO2 + S Succinyldihydrolipoamide in the cytosol. Oxoglutarate dehydrogenase (lipoamide) (EC 1.2.4.2), encoded by WP_011470674.1.

Genes: WP_011470674.1, WP_011471532.1, WP_011470666.1